Exchange and demand reactions in an organism or community that the file does not name
Subsystem of SRR9275158.asm1 (Gibbons-Lab/2021_microbiome_course_data), a genome-scale metabolic model of an organism or community that the file does not name. It holds 253 reactions.

Boundary reactions, cytosol, leaves the system: P-Cresol; S-Adenosyl-4-methylthio-2-oxobutanoate; (2R,4S)-2-methyl-2,3,3,4-tetrahydroxytetrahydrofuran; Siroheme.

Boundary reactions, extracellular space, both ways: 1,5-Diaminopentane; 2,5-diketo-D-gluconate; 2-Aminoethylphosphonate; 2-Dehydro-D-gluconate; N 2 methyl 3 5 dinitrophenyl 4 methyl 3 5 dinitroaniline; 2 methylpropanoic acid; 2-Phosphoglycolate; N N bis 3 5 dinitrotolyl amine; 3 AMP; 3 CMP; 3-Methylbutanoic acid; 3 methylbutanoic acid; 3 UMP; 4-Aminobutanoate; 4-Aminobenzoate; 4-Amino-5-hydroxymethyl-2-methylpyrimidine; 4-Hydroxybenzaldehyde; 4-Hydroxybenzoate; Trans 4 Hydroxy L proline; 4 Oxopentanoate; 5'-deoxyribose; L-alanine-D-glutamate-meso-2,6-diaminoheptanedioate; L-alanine-L-glutamate; Alpha L Arabinan; L-Cysteate; 3 hydroxyheptanoic acid; 3 Hydroxy 7 phenylheptanoic acid; 3 Hydroxy 6 phenylhexanoic acid; 3 Hydroxy 8 phenyloctanoic acid; 3 Hydroxy 5 phenylpentanoic acic; 3 Hydroxypentanoic acid; Acetate; Acetaldehyde; N-Acetyl-D-glucosamine; R Acetoin; Acetamide; Adenine; D-Alanine; L-Alanine; D-Alanyl-D-alanine; Alginate 5 units of D mannuronate completelly acetylated; N-Acetyl-D-glucosamine(anhydrous)N-Acetylmuramic acid; L-Arabinose; Alpha-L-Arabinan (3 subunits); L-Arginine; L-Asparagine; Arsenate; L-Aspartate; Biotin; Butyrate (n-C4:0); Benzoate; Calcium; L-Carnosine; Cellobiose; Choline; Choline sulfate; Chorismate; Citrate; Chloride; Carboxymycobactin T (R=8 carbon, final carbon is carboxyl group); CO2; Carbon monoxide; Co2+; L-Carnitine; Copper; L-Cysteine; 2,3-dihydroxybenzoate; Deoxyadenosine; Decanoate (n-C10:0); Deoxycytidine; Deoxyguanosine; Deoxyinosine; Deoxyribose; Deoxyuridine; 1-deoxy-D-xylulose; Enterochelin; Ethanolamine; Ethanol; Formaldehyde; Fe2+; Iron (Fe3+); Fe(III)dicitrate; 2-3-dihydroxybenzoylserine trimer-Fe-III; Ferrypyoverdine P putida KT2440 specific; Fe-enterobactin; Folate; Formate; D-Fructose; L-Fucose; Fumarate; Sn-Glycero-3-phosphocholine; Sn-Glycero-3-phosphoethanolamine; Glycerophosphoglycerol; Glycerophosphoserine; Beta D-Galactose; D-Galactose; D-Galactarate; D Galactarate; Galactomannan(n=4 repeat units mannose, alpha-1,4 man); Galactomannan(n=6 repeat units mannose, alpha-1,4 man); Galactitol; D-Galacturonate; D-Glucose; Glucomannan (n=4 repeat units, glc beta-1,4 man); Glucomannan (n=6 repeat units, glc beta-1,4 man); D-Glucarate; D-Glucuronate; L-Glutamine; L-Glutamate; Beta-1,3/1,4-glucan (Barley, n=4, Glc beta1->3,4 Glc); Beta-1,3/1,4-glucan (Barley, n=6, Glc beta1->3,4 Glc); Glycine; Glycine betaine; Glycerol 3-phosphate; Glycerol; Glycolate; Guanosine; Oxidized glutathione; Reduced glutathione; Guanine; Hydrogen; Hydrogen peroxide; H2O; Hydrogen sulfide; H+; Hydroxylamine; Hexanesulfonate; L-Histidine; Heptanoate; Hexanoate (n-C6:0); Hypoxanthine; Isobutyrate; Isobutanol; L-Isoleucine; Indole 3 acetate; Indole; Myo-Inositol; Inosine; Iron bound extracellular staphyloferrin A; Iron bound extracellular staphyloferrin B; Potassium; D-Lactate; L-Lactate; Lactose; L-Leucine; Laminaribiose; L-Lysine; L-Lyxose; M-Xylene; D-Malate.

Boundary reactions, extracellular space, both ways: L-Malate; Maltose; Maltoheptaose; D-Mannose; Mannotetraose; Melibiose; Methanol; D-Methionine; L-Methionine; 1-O-methyl-Beta-D-glucuronate; L methionine R oxide; L Methionine S oxide; Magnesium; Manganese; Molybdate; Methanesulfonate; Nitrogen; Nicotinate; Nicotinamide; Ammonium; Nitrite; Nitrate; Nitric oxide; O2; Octadecenoate (n-C18:1); Octanoate (n-C8:0); Ornithine; Oxalate; P-methyltoluene; Phenylethyl alcohol; Phenethylamine; L-Phenylalanine; 7 Phenylheptanoic acid; 6 Phenylhexanoic acid; Protoheme; 8 Phenyloctanoic acid; 5 phenylvaleric acid; Phosphate; Pimelate; Propionate (n-C3:0); Diphosphate; 1-Propanol; L-Proline; L-Prolinylglycine; Pentanoate; Putrescine; Pyridoxamine; Pyridoxine; Pyoverdine P putida specific; Pyruvate; Raffinose; D-Ribose; Riboflavin C17H20N4O6; L-Rhamnose; Sulfur; Salicylate; Salmochelin-S4; Salmochelin-S4-Fe-III; D-Sorbitol; Selenate; D-Serine; L-Serine; Siroheme; Shikimate; Selenite; Sulfite; Sulfate; Spermidine; Staphyloferrin A; Staphyloferrin B; Succinate; Sucrose; D-tartrate; Taurine; Thiamin; L-Threonine; Thymine; Thymidine; 2 4 6 Trinitrotoluene; Toluene; Trehalose; L-Tryptophan; Thiosulfate; L-Tyrosine; Undecaprenyl diphosphate; Undecaprenyl phosphate; Uracil; Urate; Urea; Uridine; L-Valine; Xanthine; Xanthosine; Xylotriose; D-Xylose; Xylan (4 backbone units, 1 glcur side chain); Xylan (8 backbone units, 2 glcur side chain); Xylobiose; Zinc.